One subsystem of Path2Models BMID000000142698, a genome-scale metabolic model of Corynebacterium ulcerans 809: 5 reactions and 4 genes.
The model assigns no subsystems; reactions are grouped by the KEGG pathway of their KEGG reaction, so a group may be only a fragment of its pathway. Arrows are two-way because the pipeline did not curate directions.

- glycerone phosphate ⇌ D-glyceraldehyde 3-phosphate in the intracellular. D-glyceraldehyde-3-phosphate aldose-ketose-isomerase (EC 5.3.1.1), encoded by tpiA.
- beta-D-glucose 6-phosphate(2-) ⇌ 1D-myo-inositol 3-phosphate(2-) in the intracellular. 1D-myo-inositol-3-phosphate lyase (isomerizing) (EC 5.5.1.4), encoded by CULC809_RS00500.
- H2O + 1D-myo-inositol 3-phosphate(2-) ⇌ myo-inositol + phosphate in the intracellular. 1D-myo-Inositol 3-phosphate phosphohydrolase (EC 3.1.3.25), encoded by CULC809_RS06715 or CULC809_RS07480.
- H2O + 1D-myo-inositol 4-phosphate(2-) ⇌ myo-inositol + phosphate in the intracellular. 1D-myo-Inositol 4-phosphate phosphohydrolase (EC 3.1.3.25), encoded by CULC809_RS06715 or CULC809_RS07480.
- H2O + 1D-myo-inositol 1-phosphate(2-) ⇌ myo-inositol + phosphate in the intracellular. 1D-myo-Inositol 1-phosphate phosphohydrolase (EC 3.1.3.25), encoded by CULC809_RS06715 or CULC809_RS07480.

Subsystem: Inositol phosphate metabolism